One subsystem of 568813.3 (emmamglass/PATHGENN), a genome-scale metabolic model of Streptococcus suis SC84: 4 reactions and 6 genes.
The model file names no subsystems; reactions are grouped by the subsystem or pathway that their identifiers have in BiGG, VMH, KEGG or MetaCyc, so a group may be only a fragment of its pathway.
Identifiers like ssb:SSUBM407_1598 are KEGG genes, often of other species, which seem to stand in for this genome's matching genes.

1. Benzoyl phosphate phosphohydrolase, EC 3.6.1.7
   Benzoyl phosphate + H2O => Phosphate + Benzoate + H+  (cytosol)
   Genes: ssb:SSUBM407_1598

2. Acylamide aminohydrolase, EC 3.5.1.4
   Benzamide + H2O => NH3 + Benzoate  (cytosol)
   Genes: lagg:B0E33_10030 or ssb:SSUBM407_0274 or vei:Veis_0353

3. (S)-2-Hydroxy-2-Phenylacetate:Acceptor 2-Oxidoreductase, EC 1.1.99.31
   (S)-Mandelate + FMN <=> Benzoylformate + FMNH2  (cytosol)
   Genes: bhm:D558_0941

4. 4-Nitrophenylphosphatase, EC 3.1.3.1, 3.1.3.2, 3.1.3.41
   4-Nitrophenyl phosphate + H2O <=> PNP + Phosphate  (cytosol)
   Genes: ssb:SSUBM407_1337

Genes: ssb:SSUBM407_1598, lagg:B0E33_10030, ssb:SSUBM407_0274, vei:Veis_0353, bhm:D558_0941, ssb:SSUBM407_1337

Subsystem: Aminobenzoate degradation